SRR9275434.asm1 (Gibbons-Lab/2021_microbiome_course_data): Anaplerotic Reactions
Organism: an organism or community that the file does not name
4 reactions and 4 genes.
The model file names no subsystems; reactions are grouped by the subsystem or pathway that their identifiers have in BiGG, VMH, KEGG or MetaCyc, so a group may be only a fragment of its pathway.

reaction | equation | compartment | EC | gene rule | PMID
ME1: Malic enzyme (NAD) | L-Malate + Nicotinamide adenine dinucleotide => CO2 + Nicotinamide adenine dinucleotide - reduced + Pyruvate | cytosol | 1.1.1.38, 1.1.1.39 | k141_90_173 | -
ME2: Malic enzyme (NADP) | L-Malate + Nicotinamide adenine dinucleotide phosphate => CO2 + Nicotinamide adenine dinucleotide phosphate - reduced + Pyruvate | cytosol | 1.1.1.40 | k141_90_173 | -
PPA: Inorganic diphosphatase | H2O + Diphosphate => H+ + 2 Phosphate | cytosol | 3.6.1.1 | k141_125_106 or k141_15_294 | -
PPCK: Phosphoenolpyruvate carboxykinase | ATP + Oxaloacetate => ADP + CO2 + Phosphoenolpyruvate | cytosol | 4.1.1.49 | k141_32_23 | -